# Metabolic pathways - Persephonella marina (part 3 of 5)
KEGG pathway pmx01100
Organism: Persephonella marina (Prokaryotes > Bacteria > Aquificota > Persephonella)
Projected from a reference pathway through KEGG orthologs, so not all of it need apply to this organism.

Histidine biosynthesis, PRPP => histidine (module M00026, partly present)
(5) N-(5'-Phospho-D-1'-ribulosylformimino)-5-amino-1-(5''-phospho-D-ribosyl)-4-imidazolecarboxamide <=> D-erythro-1-(Imidazol-4-yl)glycerol 3-phosphate. N-(5'-Phospho-D-1'-ribulosylformimino)-5-amino-1-(5''-phospho-D-ribosyl)-4-imidazolecarboxamide + L-Glutamine <=> D-erythro-1-(Imidazol-4-yl)glycerol 3-phosphate + 1-(5'-Phosphoribosyl)-5-amino-4-imidazolecarboxamide + L-Glutamate (R04558, EC 4.3.2.10). Catalysed by imidazole glycerol-phosphate synthase subunit HisF: hisF (PERMA_0864); imidazole glycerol-phosphate synthase subunit HisH: hisH (PERMA_1328).
(6) D-erythro-1-(Imidazol-4-yl)glycerol 3-phosphate <=> 3-(Imidazol-4-yl)-2-oxopropyl phosphate. D-erythro-1-(Imidazol-4-yl)glycerol 3-phosphate <=> 3-(Imidazol-4-yl)-2-oxopropyl phosphate + H2O (R03457, EC 4.2.1.19). Catalysed by imidazoleglycerol-phosphate dehydratase: hisB (PERMA_0544).
(7) 3-(Imidazol-4-yl)-2-oxopropyl phosphate <=> L-Histidinol phosphate. L-Histidinol phosphate + 2-Oxoglutarate <=> 3-(Imidazol-4-yl)-2-oxopropyl phosphate + L-Glutamate (R03243, EC 2.6.1.9). Catalysed by histidinol-phosphate aminotransferase: hisC_1 (PERMA_1118), hisC_2 (PERMA_1926).
(8) L-Histidinol phosphate <=> L-Histidinol. Reaction R03013. No gene is listed for this step.
(9) L-Histidinol <=> L-Histidinal. L-Histidinol + NAD+ <=> L-Histidinal + NADH + H+ (R03012, EC 1.1.1.23). Catalysed by histidinol dehydrogenase: hisD (PERMA_1846).
(10) L-Histidinal <=> L-Histidine. L-Histidinal + H2O + NAD+ <=> L-Histidine + NADH + H+ (R01163, EC 1.1.1.23). Catalysed by histidinol dehydrogenase: hisD.

Glycolysis (Embden-Meyerhof pathway), glucose => pyruvate (module M00001, partly present)
(1) alpha-D-Glucose <=> alpha-D-Glucose 6-phosphate. Reaction R01786 or R02189 or R09085. No gene is listed for this step.
(2) alpha-D-Glucose 6-phosphate <=> D-Fructose 6-phosphate (R13199, EC 5.3.1.9). Catalysed by glucose-6-phosphate isomerase: pgi (PERMA_1557).
(3) D-Fructose 6-phosphate <=> D-Fructose 1,6-bisphosphate. ATP + D-Fructose 6-phosphate <=> ADP + D-Fructose 1,6-bisphosphate (R00756, EC 2.7.1.11). Catalysed by 6-phosphofructokinase 1: pfkA (PERMA_1298).
(4) D-Fructose 1,6-bisphosphate <=> Glycerone phosphate + D-Glyceraldehyde 3-phosphate. Reaction R01068 (PERMA_0265, PERMA_1749), as in step 5 of module M00165.
(5) Glycerone phosphate <=> D-Glyceraldehyde 3-phosphate. Reaction R01015 (tpiA), as in step 1 of module M00002.
(6) D-Glyceraldehyde 3-phosphate <=> 3-Phospho-D-glyceroyl phosphate. Reaction R01061 (gap), as in step 2 of module M00002.
(7) 3-Phospho-D-glyceroyl phosphate <=> 3-Phospho-D-glycerate. Reaction R01512 (pgk), as in step 3 of module M00002.
(8) 3-Phospho-D-glycerate <=> 2-Phospho-D-glycerate. Reaction R01518 (PERMA_1047), as in step 4 of module M00002.
(9) 2-Phospho-D-glycerate <=> Phosphoenolpyruvate. Reaction R00658 (eno), as in step 5 of module M00002.
(10) Phosphoenolpyruvate <=> Pyruvate. Reaction R00200 (pyk), as in step 6 of module M00002.

Riboflavin biosynthesis, plants and bacteria, GTP => riboflavin/FMN/FAD (module M00125, partly present)
(1) GTP <=> 2,5-Diamino-6-(5-phospho-D-ribosylamino)pyrimidin-4(3H)-one. GTP + 4 H2O <=> Formate + 2,5-Diamino-6-(5-phospho-D-ribosylamino)pyrimidin-4(3H)-one + 2 Orthophosphate (R00425, EC 3.5.4.25). Catalysed by 3,4-dihydroxy 2-butanone 4-phosphate synthase / GTP cyclohydrolase II: PERMA_1569.
(2) 2,5-Diamino-6-(5-phospho-D-ribosylamino)pyrimidin-4(3H)-one <=> 5-Amino-6-(5'-phosphoribosylamino)uracil. 2,5-Diamino-6-(5-phospho-D-ribosylamino)pyrimidin-4(3H)-one + H2O <=> 5-Amino-6-(5'-phosphoribosylamino)uracil + Ammonia (R03459, EC 3.5.4.26). Catalysed by diaminohydroxyphosphoribosylaminopyrimidine deaminase / 5-amino-6-(5-phosphoribosylamino)uracil reductase: ribD (PERMA_1907).
(3) 5-Amino-6-(5'-phosphoribosylamino)uracil <=> 5-Amino-6-(5'-phospho-D-ribitylamino)uracil. 5-Amino-6-(5'-phospho-D-ribitylamino)uracil + NADP+ <=> 5-Amino-6-(5'-phosphoribosylamino)uracil + NADPH + H+ (R03458, EC 1.1.1.193). Catalysed by diaminohydroxyphosphoribosylaminopyrimidine deaminase / 5-amino-6-(5-phosphoribosylamino)uracil reductase: ribD.
(4) 5-Amino-6-(5'-phospho-D-ribitylamino)uracil <=> 5-Amino-6-(1-D-ribitylamino)uracil. Reaction R07280. No gene is listed for this step.
(5) New starting compound: D-Ribulose 5-phosphate <=> L-3,4-Dihydroxybutan-2-one 4-phosphate. D-Ribulose 5-phosphate <=> L-3,4-Dihydroxybutan-2-one 4-phosphate + Formate (R07281, EC 4.1.99.12). Catalysed by 3,4-dihydroxy 2-butanone 4-phosphate synthase / GTP cyclohydrolase II: PERMA_1569.
(6) 5-Amino-6-(1-D-ribitylamino)uracil + L-3,4-Dihydroxybutan-2-one 4-phosphate <=> 6,7-Dimethyl-8-(D-ribityl)lumazine. 5-Amino-6-(1-D-ribitylamino)uracil + L-3,4-Dihydroxybutan-2-one 4-phosphate <=> 6,7-Dimethyl-8-(D-ribityl)lumazine + 2 H2O + Orthophosphate (R04457, EC 2.5.1.78). Catalysed by 6,7-dimethyl-8-ribityllumazine synthase: ribH (PERMA_0061).
(7) 6,7-Dimethyl-8-(D-ribityl)lumazine <=> Riboflavin. 2 6,7-Dimethyl-8-(D-ribityl)lumazine <=> Riboflavin + 5-Amino-6-(1-D-ribitylamino)uracil (R00066, EC 2.5.1.9). Catalysed by riboflavin synthase: ribE (PERMA_1899).
(8) Riboflavin <=> FMN. ATP + Riboflavin <=> ADP + FMN (R00549, EC 2.7.1.26). Catalysed by riboflavin kinase / FMN adenylyltransferase: ribF (PERMA_1970).
(9) FMN <=> FAD. ATP + FMN <=> Diphosphate + FAD (R00161, EC 2.7.7.2). Catalysed by riboflavin kinase / FMN adenylyltransferase: ribF.

KDO2-lipid A biosynthesis, Raetz pathway, LpxL-LpxM type (module M00060, partly present)
(1) UDP-N-acetyl-alpha-D-glucosamine <=> UDP-3-O-(3-hydroxytetradecanoyl)-N-acetylglucosamine. (3R)-3-Hydroxytetradecanoyl-[acyl-carrier protein] + UDP-N-acetyl-alpha-D-glucosamine <=> Acyl-carrier protein + UDP-3-O-(3-hydroxytetradecanoyl)-N-acetylglucosamine (R04567, EC 2.3.1.129). Catalysed by UDP-N-acetylglucosamine acyltransferase: lpxA (PERMA_0355).
(2) UDP-3-O-(3-hydroxytetradecanoyl)-N-acetylglucosamine <=> UDP-3-O-(3-hydroxytetradecanoyl)-D-glucosamine. UDP-3-O-(3-hydroxytetradecanoyl)-N-acetylglucosamine + H2O <=> UDP-3-O-(3-hydroxytetradecanoyl)-D-glucosamine + Acetate (R04587, EC 3.5.1.108). Catalysed by UDP-3-O-[3-hydroxymyristoyl] N-acetylglucosamine deacetylase: lpxC (PERMA_1097).
(3) UDP-3-O-(3-hydroxytetradecanoyl)-D-glucosamine <=> UDP-2,3-bis(3-hydroxytetradecanoyl)glucosamine. UDP-3-O-(3-hydroxytetradecanoyl)-D-glucosamine + (3R)-3-Hydroxytetradecanoyl-[acyl-carrier protein] <=> UDP-2,3-bis(3-hydroxytetradecanoyl)glucosamine + Acyl-carrier protein (R04550, EC 2.3.1.191). Catalysed by UDP-3-O-[3-hydroxymyristoyl] glucosamine N-acyltransferase: lpxD (PERMA_1743).
(4) UDP-2,3-bis(3-hydroxytetradecanoyl)glucosamine <=> Lipid X. UDP-2,3-bis(3-hydroxytetradecanoyl)glucosamine + H2O <=> UMP + Lipid X (R04549, EC 3.6.1.54). Catalysed by UDP-2,3-diacylglucosamine hydrolase: PERMA_0354.
(5) UDP-2,3-bis(3-hydroxytetradecanoyl)glucosamine + Lipid X <=> Lipid A disaccharide. UDP-2,3-bis(3-hydroxytetradecanoyl)glucosamine + Lipid X <=> UDP + Lipid A disaccharide (R04606, EC 2.4.1.182). Catalysed by lipid-A-disaccharide synthase: lpxB (PERMA_1354).
(6) Lipid A disaccharide <=> 2,3,2'3'-Tetrakis(3-hydroxytetradecanoyl)-D-glucosaminyl-1,6-beta-D-glucosamine 1,4'-bisphosphate. ATP + Lipid A disaccharide <=> ADP + 2,3,2'3'-Tetrakis(3-hydroxytetradecanoyl)-D-glucosaminyl-1,6-beta-D-glucosamine 1,4'-bisphosphate (R04657, EC 2.7.1.130). Catalysed by tetraacyldisaccharide 4'-kinase: lpxK (PERMA_1268).
(7) 2,3,2'3'-Tetrakis(3-hydroxytetradecanoyl)-D-glucosaminyl-1,6-beta-D-glucosamine 1,4'-bisphosphate <=> 3-Deoxy-D-manno-octulosonyl-lipid IV(A). 2,3,2'3'-Tetrakis(3-hydroxytetradecanoyl)-D-glucosaminyl-1,6-beta-D-glucosamine 1,4'-bisphosphate + CMP-3-deoxy-D-manno-octulosonate <=> 3-Deoxy-D-manno-octulosonyl-lipid IV(A) + CMP (R04658, EC 2.4.99.12). Catalysed by 3-deoxy-D-manno-octulosonic-acid transferase: PERMA_1352.
(8) 3-Deoxy-D-manno-octulosonyl-lipid IV(A) <=> KDO2-lipid IVA. 3-Deoxy-D-manno-octulosonyl-lipid IV(A) + CMP-3-deoxy-D-manno-octulosonate <=> KDO2-lipid IVA + CMP (R05074, EC 2.4.99.13). Catalysed by 3-deoxy-D-manno-octulosonic-acid transferase: PERMA_1352.
(9) KDO2-lipid IVA <=> Lauroyl-KDO2-lipid IV(A). Reaction R05146. No gene is listed for this step.
(10) Lauroyl-KDO2-lipid IV(A) <=> KDO2-lipid A. Reaction R05075. No gene is listed for this step.

C5 isoprenoid biosynthesis, non-mevalonate pathway (module M00096, partly present)
(1) D-Glyceraldehyde 3-phosphate + Pyruvate <=> 1-Deoxy-D-xylulose 5-phosphate. Pyruvate + D-Glyceraldehyde 3-phosphate <=> 1-Deoxy-D-xylulose 5-phosphate + CO2 (R05636, EC 2.2.1.7). Catalysed by 1-deoxy-D-xylulose-5-phosphate synthase: dxs (PERMA_0368).
(2) 1-Deoxy-D-xylulose 5-phosphate <=> 2-C-Methyl-D-erythritol 4-phosphate. 2-C-Methyl-D-erythritol 4-phosphate + NADP+ <=> 1-Deoxy-D-xylulose 5-phosphate + NADPH + H+ (R05688, EC 1.1.1.267). Catalysed by 1-deoxy-D-xylulose-5-phosphate reductoisomerase: dxr (PERMA_0141).
(3) 2-C-Methyl-D-erythritol 4-phosphate <=> 4-(Cytidine 5'-diphospho)-2-C-methyl-D-erythritol. 2-C-Methyl-D-erythritol 4-phosphate + CTP <=> 4-(Cytidine 5'-diphospho)-2-C-methyl-D-erythritol + Diphosphate (R05633, EC 2.7.7.60). Catalysed by 2-C-methyl-D-erythritol 4-phosphate cytidylyltransferase: ispD (PERMA_1159).
(4) 4-(Cytidine 5'-diphospho)-2-C-methyl-D-erythritol <=> 2-Phospho-4-(cytidine 5'-diphospho)-2-C-methyl-D-erythritol. 4-(Cytidine 5'-diphospho)-2-C-methyl-D-erythritol + ATP <=> 2-Phospho-4-(cytidine 5'-diphospho)-2-C-methyl-D-erythritol + ADP (R05634, EC 2.7.1.148). Catalysed by 4-diphosphocytidyl-2-C-methyl-D-erythritol kinase: ispE (PERMA_1286).
(5) 2-Phospho-4-(cytidine 5'-diphospho)-2-C-methyl-D-erythritol <=> 2-C-Methyl-D-erythritol 2,4-cyclodiphosphate. 2-Phospho-4-(cytidine 5'-diphospho)-2-C-methyl-D-erythritol <=> 2-C-Methyl-D-erythritol 2,4-cyclodiphosphate + CMP (R05637, EC 4.6.1.12). Catalysed by 2-C-methyl-D-erythritol 2,4-cyclodiphosphate synthase: ispF (PERMA_1106).
(6) 2-C-Methyl-D-erythritol 2,4-cyclodiphosphate <=> 1-Hydroxy-2-methyl-2-butenyl 4-diphosphate. 2-C-Methyl-D-erythritol 2,4-cyclodiphosphate + 2 Reduced ferredoxin <=> 1-Hydroxy-2-methyl-2-butenyl 4-diphosphate + H2O + 2 Oxidized ferredoxin (R08689, EC 1.17.7.1). Catalysed by (E)-4-hydroxy-3-methylbut-2-enyl-diphosphate synthase: ispG (PERMA_1514). Alternatively: 1-Hydroxy-2-methyl-2-butenyl 4-diphosphate + H2O + Oxidized flavodoxin <=> 2-C-Methyl-D-erythritol 2,4-cyclodiphosphate + Reduced flavodoxin (R10859, EC 1.17.7.3). Catalysed by (E)-4-hydroxy-3-methylbut-2-enyl-diphosphate synthase: ispG.
(7) 1-Hydroxy-2-methyl-2-butenyl 4-diphosphate <=> Isopentenyl diphosphate. 1-Hydroxy-2-methyl-2-butenyl 4-diphosphate + 2 Reduced ferredoxin + 2 H+ <=> Isopentenyl diphosphate + 2 Oxidized ferredoxin + H2O (R05884, EC 1.17.7.4). Catalysed by 4-hydroxy-3-methylbut-2-en-1-yl diphosphate reductase: ispH (PERMA_0082).
(8) Isopentenyl diphosphate <=> Dimethylallyl diphosphate. Reaction R01123. No gene is listed for this step.

Methionine biosynthesis, aspartate => homoserine => methionine (module M00017, partly present)
(1) L-Aspartate <=> 4-Phospho-L-aspartate. Reaction R00480 (PERMA_1634), as in step 1 of module M00016.
(2) 4-Phospho-L-aspartate <=> L-Aspartate 4-semialdehyde. Reaction R02291 (asd), as in step 2 of module M00016.
(3) L-Aspartate 4-semialdehyde <=> L-Homoserine. Reaction R01773 (PERMA_1054), as in step 3 of module M00018. Alternatively: Reaction R01775 (PERMA_1054), as in step 3 of module M00018.
(4) L-Homoserine <=> O-Succinyl-L-homoserine. Reaction R01777. No gene is listed for this step.
(5) O-Succinyl-L-homoserine <=> L-Cystathionine. Reaction R03260. No gene is listed for this step.
(6) From the product of step 3: L-Homoserine <=> O-Phospho-L-homoserine. Reaction R01771 (thrB), as in step 4 of module M00018.
(7) O-Phospho-L-homoserine <=> L-Cystathionine. Reaction R13363. No gene is listed for this step.
(8) L-Cystathionine <=> L-Homocysteine. Reaction R01286. No gene is listed for this step.
(9) L-Homocysteine <=> L-Methionine. 5-Methyltetrahydrofolate + L-Homocysteine <=> Tetrahydrofolate + L-Methionine (R00946, EC 2.1.1.13). Catalysed by 5-methyltetrahydrofolate--homocysteine methyltransferase: metH (PERMA_1670). Alternatively: 5-Methyltetrahydropteroyltri-L-glutamate + L-Homocysteine <=> Tetrahydropteroyltri-L-glutamate + L-Methionine (R04405, EC 2.1.1.14). Catalysed by 5-methyltetrahydropteroyltriglutamate--homocysteine methyltransferase: metE (PERMA_1689).

Siroheme biosynthesis, glutamyl-tRNA => siroheme (module M00846, partly present)
(1) L-Glutamyl-tRNA(Glu) <=> (S)-4-Amino-5-oxopentanoate. Reaction R04109 (hemA), as in step 2 of module M00121.
(2) (S)-4-Amino-5-oxopentanoate <=> 5-Aminolevulinate. Reaction R02272 (hemL), as in step 3 of module M00121.
(3) 5-Aminolevulinate <=> Porphobilinogen. Reaction R00036 (hemB), as in step 4 of module M00121.
(4) Porphobilinogen <=> Hydroxymethylbilane. Reaction R00084 (hemC), as in step 5 of module M00121.
(5) Hydroxymethylbilane <=> Uroporphyrinogen III. Reaction R03165 (hemD), as in step 6 of module M00121.
(6) Uroporphyrinogen III <=> Precorrin 2. 2 S-Adenosyl-L-methionine + Uroporphyrinogen III <=> 2 S-Adenosyl-L-homocysteine + Precorrin 2 (R03194, EC 2.1.1.107). Catalysed by uroporphyrin-III C-methyltransferase: cobA (PERMA_0310).
(7) Precorrin 2 <=> Sirohydrochlorin. Precorrin 2 + NAD+ <=> Sirohydrochlorin + NADH + H+ (R03947, EC 1.3.1.76). Catalysed by precorrin-2 dehydrogenase: PERMA_0893.
(8) Sirohydrochlorin <=> Siroheme. Reaction R02864. No gene is listed for this step.

De novo pyrimidine biosynthesis, glutamine (+ PRPP) => UMP (module M00051, partly present)
(1) L-Glutamine <=> Carbamoyl phosphate. 2 ATP + L-Glutamine + HCO3- + H2O <=> 2 ADP + Orthophosphate + L-Glutamate + Carbamoyl phosphate (R00575, EC 6.3.5.5). Catalysed by carbamoyl-phosphate synthase large subunit: PERMA_0858, PERMA_0883, PERMA_1121; carbamoyl-phosphate synthase small subunit: carA (PERMA_1285).
(2) Carbamoyl phosphate <=> N-Carbamoyl-L-aspartate. Carbamoyl phosphate + L-Aspartate <=> Orthophosphate + N-Carbamoyl-L-aspartate (R01397, EC 2.1.3.2). Catalysed by aspartate carbamoyltransferase catalytic subunit: pyrB (PERMA_0629).
(3) N-Carbamoyl-L-aspartate <=> (S)-Dihydroorotate. (S)-Dihydroorotate + H2O <=> N-Carbamoyl-L-aspartate (R01993, EC 3.5.2.3). Catalysed by dihydroorotase: PERMA_0638.
(4) (S)-Dihydroorotate <=> Orotate. (S)-Dihydroorotate + NAD+ <=> Orotate + H+ + NADH (R01869, EC 1.3.1.14). Catalysed by dihydroorotate dehydrogenase electron transfer subunit: PERMA_1386; dihydroorotate dehydrogenase (NAD+) catalytic subunit: PERMA_0405.
(5) Orotate + 5-Phospho-alpha-D-ribose 1-diphosphate <=> Orotidine 5'-phosphate. Orotidine 5'-phosphate + Diphosphate <=> Orotate + 5-Phospho-alpha-D-ribose 1-diphosphate (R01870, EC 2.4.2.10). Catalysed by orotate phosphoribosyltransferase: pyrE (PERMA_0284).
(6) Orotidine 5'-phosphate <=> UMP. Orotidine 5'-phosphate <=> UMP + CO2 (R00965, EC 4.1.1.23). Catalysed by orotidine-5'-phosphate decarboxylase: pyrF (PERMA_0426).

Thiamine biosynthesis, prokaryotes, AIR (+ DXP/glycine) => TMP/TPP (module M00895, partly present)
(1) Sulfur-carrier protein <=> Adenylyl-[sulfur-carrier protein]. Reaction R07459. No gene is listed for this step.
(2) Adenylyl-[sulfur-carrier protein] <=> Thiocarboxy-[sulfur-carrier protein]. Reaction R07461. No gene is listed for this step.
(3) New starting compound: Glycine <=> Iminoglycine. Glycine + Oxygen <=> Iminoglycine + Hydrogen peroxide (R07463, EC 1.4.3.19). Catalysed by glycine oxidase: thiO (PERMA_0964).
(4) 1-Deoxy-D-xylulose 5-phosphate + Iminoglycine + Thiocarboxy-[sulfur-carrier protein] <=> 2-[(2R,5Z)-2-Carboxy-4-methylthiazol-5(2H)-ylidene]ethyl phosphate. 1-Deoxy-D-xylulose 5-phosphate + Iminoglycine + Thiocarboxy-[sulfur-carrier protein] <=> 2-[(2R,5Z)-2-Carboxy-4-methylthiazol-5(2H)-ylidene]ethyl phosphate + Sulfur-carrier protein + 2 H2O (R10247, EC 2.8.1.10). Catalysed by thiazole synthase: thiG (PERMA_0581).
(5) 2-[(2R,5Z)-2-Carboxy-4-methylthiazol-5(2H)-ylidene]ethyl phosphate <=> 2-(2-Carboxy-4-methylthiazol-5-yl)ethyl phosphate. Reaction R09977. No gene is listed for this step.
(6) New starting compound: Aminoimidazole ribotide <=> 4-Amino-2-methyl-5-(phosphooxymethyl)pyrimidine. Aminoimidazole ribotide + S-Adenosyl-L-methionine <=> 4-Amino-2-methyl-5-(phosphooxymethyl)pyrimidine + 5'-Deoxyadenosine + L-Methionine + Formate + CO (R03472, EC 4.1.99.17). Catalysed by phosphomethylpyrimidine synthase: thiC (PERMA_0795).
(7) 4-Amino-2-methyl-5-(phosphooxymethyl)pyrimidine <=> 4-Amino-5-hydroxymethyl-2-methylpyrimidine diphosphate. ATP + 4-Amino-2-methyl-5-(phosphooxymethyl)pyrimidine <=> ADP + 4-Amino-5-hydroxymethyl-2-methylpyrimidine diphosphate (R04509, EC 2.7.4.7). Catalysed by hydroxymethylpyrimidine/phosphomethylpyrimidine kinase: thiD (PERMA_1664).
(8) 4-Amino-5-hydroxymethyl-2-methylpyrimidine diphosphate + 2-(2-Carboxy-4-methylthiazol-5-yl)ethyl phosphate <=> Thiamin monophosphate. 4-Amino-5-hydroxymethyl-2-methylpyrimidine diphosphate + 2-(2-Carboxy-4-methylthiazol-5-yl)ethyl phosphate <=> Thiamin monophosphate + Diphosphate + CO2 (R10712, EC 2.5.1.3). Catalysed by thiamine-phosphate pyrophosphorylase: PERMA_1123, thiE (PERMA_1410).
(9) Thiamin monophosphate <=> Thiamin diphosphate. ATP + Thiamin monophosphate <=> ADP + Thiamin diphosphate (R00617, EC 2.7.4.16). Catalysed by thiamine-monophosphate kinase: thiL (PERMA_1080).

UDP-MurNAc biosynthesis, Fru-6P => UDP-MurNAc (module M00995, partly present)
(1) D-Fructose 6-phosphate <=> D-Glucosamine 6-phosphate. L-Glutamine + D-Fructose 6-phosphate <=> L-Glutamate + D-Glucosamine 6-phosphate (R00768, EC 2.6.1.16). Catalysed by glutamine---fructose-6-phosphate transaminase (isomerizing): glmS (PERMA_1982).
(2) D-Glucosamine 6-phosphate <=> alpha-D-Glucosamine 1-phosphate. Reaction R02060. No gene is listed for this step.
(3) alpha-D-Glucosamine 1-phosphate <=> N-Acetyl-alpha-D-glucosamine 1-phosphate. Acetyl-CoA + alpha-D-Glucosamine 1-phosphate <=> CoA + N-Acetyl-alpha-D-glucosamine 1-phosphate (R05332, EC 2.3.1.157). Catalysed by bifunctional UDP-N-acetylglucosamine pyrophosphorylase / glucosamine-1-phosphate N-acetyltransferase: glmU (PERMA_1394).
(4) N-Acetyl-alpha-D-glucosamine 1-phosphate <=> UDP-N-acetyl-alpha-D-glucosamine. UTP + N-Acetyl-alpha-D-glucosamine 1-phosphate <=> Diphosphate + UDP-N-acetyl-alpha-D-glucosamine (R00416, EC 2.7.7.23). Catalysed by bifunctional UDP-N-acetylglucosamine pyrophosphorylase / glucosamine-1-phosphate N-acetyltransferase: glmU.
(5) UDP-N-acetyl-alpha-D-glucosamine <=> UDP-N-acetyl-3-(1-carboxyvinyl)-D-glucosamine. Phosphoenolpyruvate + UDP-N-acetyl-alpha-D-glucosamine <=> UDP-N-acetyl-3-(1-carboxyvinyl)-D-glucosamine + Orthophosphate (R00660, EC 2.5.1.7). Catalysed by UDP-N-acetylglucosamine 1-carboxyvinyltransferase: murA (PERMA_0090).
(6) UDP-N-acetyl-3-(1-carboxyvinyl)-D-glucosamine <=> UDP-N-acetylmuramate. UDP-N-acetylmuramate + NAD+ <=> UDP-N-acetyl-3-(1-carboxyvinyl)-D-glucosamine + NADH + H+ (R03191, EC 1.3.1.98). Catalysed by UDP-N-acetylmuramate dehydrogenase: murB (PERMA_0621). Alternatively: UDP-N-acetylmuramate + NADP+ <=> UDP-N-acetyl-3-(1-carboxyvinyl)-D-glucosamine + NADPH + H+ (R03192, EC 1.3.1.98). Catalysed by UDP-N-acetylmuramate dehydrogenase: murB.

Shikimate pathway, phosphoenolpyruvate + erythrose-4P => chorismate (module M00022, partly present)
(1) Phosphoenolpyruvate + D-Erythrose 4-phosphate <=> 2-Dehydro-3-deoxy-D-arabino-heptonate 7-phosphate. Reaction R01826. No gene is listed for this step.
(2) 2-Dehydro-3-deoxy-D-arabino-heptonate 7-phosphate <=> 3-Dehydroquinate. Reaction R03083. No gene is listed for this step.
(3) 3-Dehydroquinate <=> 3-Dehydroshikimate. 3-Dehydroquinate <=> 3-Dehydroshikimate + H2O (R03084, EC 4.2.1.10). Catalysed by 3-dehydroquinate dehydratase I: aroD (PERMA_0321).
(4) 3-Dehydroshikimate <=> Shikimate. Shikimate + NADP+ <=> 3-Dehydroshikimate + NADPH + H+ (R02413, EC 1.1.1.25). Catalysed by shikimate dehydrogenase: aroE (PERMA_1072).
(5) Shikimate <=> Shikimate 3-phosphate. ATP + Shikimate <=> ADP + Shikimate 3-phosphate (R02412, EC 2.7.1.71). Catalysed by shikimate kinase: aroK (PERMA_1404).
(6) Shikimate 3-phosphate <=> 5-O-(1-Carboxyvinyl)-3-phosphoshikimate. Phosphoenolpyruvate + Shikimate 3-phosphate <=> Orthophosphate + 5-O-(1-Carboxyvinyl)-3-phosphoshikimate (R03460, EC 2.5.1.19). Catalysed by 3-phosphoshikimate 1-carboxyvinyltransferase: aroA (PERMA_1722).
(7) 5-O-(1-Carboxyvinyl)-3-phosphoshikimate <=> Chorismate. 5-O-(1-Carboxyvinyl)-3-phosphoshikimate <=> Chorismate + Orthophosphate (R01714, EC 4.2.3.5). Catalysed by chorismate synthase: aroC (PERMA_0190).

Denitrification, nitrate => nitrogen (module M00529, partly present)
(1) Nitrate <=> Nitrite. Reaction R00798 (napA, napB), as in step 1 of module M00531.
  Alternative to step 1: Nitrate <=> Nitrite. 2 Ferrocytochrome + Nitrate <=> 2 Ferricytochrome + Nitrite + H2O (R03071, EC 1.9.6.1). Catalysed by nitrate reductase (cytochrome): napA.
(2) Nitrite <=> Nitric oxide. Nitric oxide + H2O + Ferricytochrome c <=> Nitrite + Ferrocytochrome c + H+ (R00783, EC 1.7.2.1). Catalysed by nitrite reductase (NO-forming) / hydroxylamine reductase: PERMA_0306. Alternatively: Nitric oxide + H2O + Oxidized azurin <=> Nitrite + Reduced azurin + H+ (R00785, EC 1.7.2.1). Catalysed by nitrite reductase (NO-forming) / hydroxylamine reductase: PERMA_0306.
(3) Nitric oxide <=> Nitrous oxide. Reaction R00294. No gene is listed for this step.
(4) Nitrous oxide <=> Nitrogen. Nitrogen + 2 Ferricytochrome c + H2O <=> Nitrous oxide + 2 Ferrocytochrome c + 2 H+ (R02804, EC 1.7.2.4). Catalysed by nitrous-oxide reductase: PERMA_1257.

Pyrimidine deoxyribonucleotide biosynthesis, UDP => dTTP (module M00938, partly present)
(1) UDP <=> dUDP. Reaction R02018 (PERMA_0551, PERMA_0859, PERMA_0549), as in step 7 of module M00053.
(2) dUDP <=> dUTP. Reaction R02331 (PERMA_1729), as in step 8 of module M00053.
(3) dUTP <=> dUMP. Reaction R02100. No gene is listed for this step.
(4) dUMP <=> dTMP. 5,10-Methylenetetrahydrofolate + dUMP + NADPH + H+ <=> Tetrahydrofolate + dTMP + NADP+ (R06613, EC 2.1.1.148). Catalysed by thymidylate synthase (FAD): PERMA_1648.
(5) dTMP <=> dTDP. ATP + dTMP <=> ADP + dTDP (R02094, EC 2.7.4.9). Catalysed by dTMP kinase: tmk (PERMA_0169).
(6) dTDP <=> dTTP. ATP + dTDP <=> ADP + dTTP (R02093, EC 2.7.4.6). Catalysed by nucleoside-diphosphate kinase: PERMA_1729.

CDP-Tyv biosynthesis, Glc-1P => CDP-Par => CDP-Tyv (module M01029, partly present)
(1) D-Glucose 1-phosphate <=> CDP-glucose. CTP + D-Glucose 1-phosphate <=> Diphosphate + CDP-glucose (R00956, EC 2.7.7.33). Catalysed by glucose-1-phosphate cytidylyltransferase: rfbF (PERMA_1993).
(2) CDP-glucose <=> CDP-4-dehydro-6-deoxy-D-glucose. CDP-glucose <=> CDP-4-dehydro-6-deoxy-D-glucose + H2O (R02426, EC 4.2.1.45). Catalysed by CDP-glucose 4,6-dehydratase: rfbG (PERMA_1995).
(3) CDP-4-dehydro-6-deoxy-D-glucose <=> CDP-4-dehydro-3,6-dideoxy-D-glucose. CDP-4-dehydro-3,6-dideoxy-D-glucose + NAD+ + H2O <=> CDP-4-dehydro-6-deoxy-D-glucose + NADH + H+ (R03391, EC 1.17.1.1). Catalysed by CDP-4-dehydro-6-deoxyglucose reductase, E1: PERMA_1996. Alternatively: CDP-4-dehydro-3,6-dideoxy-D-glucose + NADP+ + H2O <=> CDP-4-dehydro-6-deoxy-D-glucose + NADPH + H+ (R03392, EC 1.17.1.1). Catalysed by CDP-4-dehydro-6-deoxyglucose reductase, E1: PERMA_1996.
(4) CDP-4-dehydro-3,6-dideoxy-D-glucose <=> CDP-3,6-dideoxy-D-glucose. Reaction R04265. No gene is listed for this step.
(5) CDP-3,6-dideoxy-D-glucose <=> CDP-3,6-dideoxy-D-mannose (R04266, EC 5.1.3.10). Catalysed by CDP-paratose 2-epimerase: PERMA_1997.

Methylcitrate cycle (module M00982, partly present)
(1) Oxaloacetate + Propanoyl-CoA <=> 2-Methylcitrate. 2-Methylcitrate + CoA <=> Propanoyl-CoA + Oxaloacetate + H2O (R00931, EC 2.3.3.5). Catalysed by 2-methylcitrate synthase: PERMA_1528.
(2) 2-Methylcitrate <=> 2-Methyl-trans-aconitate. Reaction R11263. No gene is listed for this step.
(3) 2-Methyl-trans-aconitate <=> (Z)-But-2-ene-1,2,3-tricarboxylate. Reaction R11264. No gene is listed for this step.
(4) (Z)-But-2-ene-1,2,3-tricarboxylate <=> (2S,3R)-3-Hydroxybutane-1,2,3-tricarboxylate. (2S,3R)-3-Hydroxybutane-1,2,3-tricarboxylate <=> (Z)-But-2-ene-1,2,3-tricarboxylate + H2O (R04425, EC 4.2.1.99). Catalysed by aconitate hydratase 2 / 2-methylisocitrate dehydratase: acnB.
(5) (2S,3R)-3-Hydroxybutane-1,2,3-tricarboxylate <=> Succinate. Reaction R00409. No gene is listed for this step.
(6) Succinate <=> Fumarate. Reaction R02164 (PERMA_0359), as in step 8 of module M00009.
(7) Fumarate <=> (S)-Malate. Reaction R01082 (PERMA_1131, fumB), as in step 9 of module M00009.
(8) (S)-Malate <=> Oxaloacetate. Reaction R00342 (PERMA_1130), as in step 10 of module M00009.

Menaquinone biosynthesis, modified futalosine pathway (module M00931, partly present)
(1) Chorismate <=> 3-[(1-Carboxyvinyl)oxy]benzoate. Chorismate <=> 3-[(1-Carboxyvinyl)oxy]benzoate + H2O (R10666, EC 4.2.1.151). Catalysed by chorismate dehydratase: PERMA_1530.
(2) 3-[(1-Carboxyvinyl)oxy]benzoate <=> 6-Amino-6-deoxyfutalosine. S-Adenosyl-L-methionine + 3-[(1-Carboxyvinyl)oxy]benzoate + H2O <=> 6-Amino-6-deoxyfutalosine + L-Methionine + HCO3- (R10667, EC 2.5.1.120). Catalysed by aminodeoxyfutalosine synthase: PERMA_0871.
(3) 6-Amino-6-deoxyfutalosine <=> Dehypoxanthine futalosine. Reaction R10668. No gene is listed for this step.
(4) Dehypoxanthine futalosine <=> Cyclic dehypoxanthine futalosine. Dehypoxanthine futalosine + S-Adenosyl-L-methionine <=> Cyclic dehypoxanthine futalosine + 5'-Deoxyadenosine + L-Methionine (R08588, EC 1.21.98.1). Catalysed by cyclic dehypoxanthinyl futalosine synthase: PERMA_0377.
(5) Cyclic dehypoxanthine futalosine <=> 1,4-Dihydroxy-6-naphthoate. Cyclic dehypoxanthine futalosine <=> 1,4-Dihydroxy-6-naphthoate + Glycerone (R08589, EC 4.1.99.29). Catalysed by 5,8-dihydroxy-2-naphthoate synthase: PERMA_0868.

Adenine ribonucleotide degradation, AMP => Urate (module M00958, partly present)
(1) AMP <=> IMP. Reaction R00181. No gene is listed for this step.
(2) IMP <=> Inosine. IMP + H2O <=> Inosine + Orthophosphate (R01126, EC 3.1.3.5). Catalysed by 5'/3'-nucleotidase: surE (PERMA_1380).
(3) From the substrate of step 1: AMP <=> Adenosine. AMP + H2O <=> Adenosine + Orthophosphate (R00183, EC 3.1.3.5). Catalysed by 5'/3'-nucleotidase: surE.
(4) Adenosine <=> Inosine. Adenosine + H2O <=> Inosine + Ammonia (R01560, EC 3.5.4.4). Catalysed by purine-nucleoside/S-methyl-5'-thioadenosine phosphorylase / adenosine deaminase: PERMA_1847.
(5) Inosine <=> Hypoxanthine. Inosine + Orthophosphate <=> Hypoxanthine + alpha-D-Ribose 1-phosphate (R01863, EC 2.4.2.1). Catalysed by purine-nucleoside/S-methyl-5'-thioadenosine phosphorylase / adenosine deaminase: PERMA_1847.
(6) Hypoxanthine <=> Xanthine. Reaction R01768 or R01769. No gene is listed for this step.
(7) Xanthine <=> Urate. Reaction R02103 or R02107. No gene is listed for this step.

GDP-D-Rha4N biosynthesis, Fru-6P => GDP-D-Rha4N (module M01006, partly present)
(1) D-Fructose 6-phosphate <=> D-Mannose 6-phosphate. D-Mannose 6-phosphate <=> D-Fructose 6-phosphate (R00772, EC 5.3.1.8). Catalysed by mannose-1-phosphate guanylyltransferase / mannose-6-phosphate isomerase: PERMA_2004.
(2) D-Mannose 6-phosphate <=> D-Mannose 1-phosphate. Reaction R01818. No gene is listed for this step.
(3) D-Mannose 1-phosphate <=> GDP-mannose. GTP + D-Mannose 1-phosphate <=> Diphosphate + GDP-mannose (R00885, EC 2.7.7.13). Catalysed by mannose-1-phosphate guanylyltransferase / mannose-6-phosphate isomerase: PERMA_2004.
(4) GDP-mannose <=> GDP-4-dehydro-6-deoxy-D-mannose. GDP-mannose <=> GDP-4-dehydro-6-deoxy-D-mannose + H2O (R00888, EC 4.2.1.47). Catalysed by GDPmannose 4,6-dehydratase: gmd (PERMA_2002).
(5) GDP-4-dehydro-6-deoxy-D-mannose <=> GDP-4-amino-4,6-dideoxy-alpha-D-mannose. GDP-4-amino-4,6-dideoxy-alpha-D-mannose + 2-Oxoglutarate <=> GDP-4-dehydro-6-deoxy-D-mannose + L-Glutamate (R10460, EC 2.6.1.102). Catalysed by perosamine synthetase: PERMA_1629.

Tyrosine biosynthesis, chorismate => HPP => tyrosine (module M00025, partly present)
(1) Chorismate <=> Prephenate (R01715, EC 5.4.99.5). Catalysed by chorismate mutase / prephenate dehydratase: pheA (PERMA_0230).
(2) Prephenate <=> 3-(4-Hydroxyphenyl)pyruvate. Prephenate + NAD+ <=> 3-(4-Hydroxyphenyl)pyruvate + CO2 + NADH + H+ (R01728, EC 1.3.1.12). Catalysed by prephenate dehydrogenase: PERMA_1281.
(3) 3-(4-Hydroxyphenyl)pyruvate <=> L-Tyrosine. L-Tyrosine + 2-Oxoglutarate <=> 3-(4-Hydroxyphenyl)pyruvate + L-Glutamate (R00734, EC 2.6.1.1, 2.6.1.9). Catalysed by aspartate aminotransferase: PERMA_0163; histidinol-phosphate aminotransferase: hisC_1, hisC_2.

C10-C20 isoprenoid biosynthesis, bacteria (module M00364, partly present)
(1) Dimethylallyl diphosphate + Isopentenyl diphosphate <=> Geranyl diphosphate. Dimethylallyl diphosphate + Isopentenyl diphosphate <=> Diphosphate + Geranyl diphosphate (R01658, EC 2.5.1.1). Catalysed by geranylgeranyl diphosphate synthase, type II: PERMA_0361.
(2) Geranyl diphosphate + Isopentenyl diphosphate <=> trans,trans-Farnesyl diphosphate. Geranyl diphosphate + Isopentenyl diphosphate <=> Diphosphate + trans,trans-Farnesyl diphosphate (R02003, EC 2.5.1.10). Catalysed by geranylgeranyl diphosphate synthase, type II: PERMA_0361.
(3) trans,trans-Farnesyl diphosphate + Isopentenyl diphosphate <=> Geranylgeranyl diphosphate. trans,trans-Farnesyl diphosphate + Isopentenyl diphosphate <=> Diphosphate + Geranylgeranyl diphosphate (R02061, EC 2.5.1.29). Catalysed by geranylgeranyl diphosphate synthase, type II: PERMA_0361.

Methionine degradation (module M00035, partly present)
(1) L-Methionine <=> S-Adenosyl-L-methionine. Reaction R00177 (PERMA_0400, metK), as in step 1 of module M00034.
(2) S-Adenosyl-L-methionine <=> S-Adenosyl-L-homocysteine. S-Adenosyl-L-methionine + DNA cytosine <=> S-Adenosyl-L-homocysteine + 5-Methylcytosine in DNA (R04858, EC 2.1.1.37). Catalysed by DNA (cytosine-5)-methyltransferase 1: PERMA_0251.
(3) S-Adenosyl-L-homocysteine <=> L-Homocysteine. S-Adenosyl-L-homocysteine + H2O <=> Adenosine + L-Homocysteine (R00192, EC 3.13.2.1). Catalysed by adenosylhomocysteinase: ahcY (PERMA_0556).
(4) L-Serine + L-Homocysteine <=> L-Cystathionine. Reaction R01290. No gene is listed for this step.

C1-unit interconversion, prokaryotes (module M00140, partly present)
(1) Tetrahydrofolate <=> 5,10-Methylenetetrahydrofolate. 5,10-Methylenetetrahydrofolate + Glycine + H2O <=> Tetrahydrofolate + L-Serine (R00945, EC 2.1.2.1). Catalysed by glycine hydroxymethyltransferase: glyA (PERMA_1104).
(2) 5,10-Methylenetetrahydrofolate <=> 5,10-Methenyltetrahydrofolate. 5,10-Methylenetetrahydrofolate + NADP+ <=> 5,10-Methenyltetrahydrofolate + NADPH (R01220, EC 1.5.1.5). Catalysed by methylenetetrahydrofolate dehydrogenase (NADP+) / methenyltetrahydrofolate cyclohydrolase: PERMA_1712.
(3) 5,10-Methenyltetrahydrofolate <=> 10-Formyltetrahydrofolate. 5,10-Methenyltetrahydrofolate + H2O <=> 10-Formyltetrahydrofolate + H+ (R01655, EC 3.5.4.9). Catalysed by methylenetetrahydrofolate dehydrogenase (NADP+) / methenyltetrahydrofolate cyclohydrolase: PERMA_1712.
(4) 10-Formyltetrahydrofolate <=> Tetrahydrofolate. Reaction R00943. No gene is listed for this step.

Isoleucine biosynthesis, pyruvate => 2-oxobutanoate (module M00535, partly present)
(1) Pyruvate <=> (R)-2-Methylmalate. Reaction R07399. No gene is listed for this step.
(2) (R)-2-Methylmalate <=> 2-Methylmaleate. (R)-2-Methylmalate <=> 2-Methylmaleate + H2O (R03896, EC 4.2.1.35). Catalysed by 3-isopropylmalate/(R)-2-methylmalate dehydratase large subunit: leuC; 3-isopropylmalate/(R)-2-methylmalate dehydratase small subunit: leuD.
(3) 2-Methylmaleate <=> D-erythro-3-Methylmalate. 2-Methylmaleate + H2O <=> D-erythro-3-Methylmalate (R03898, EC 4.2.1.35). Catalysed by 3-isopropylmalate/(R)-2-methylmalate dehydratase large subunit: leuC; 3-isopropylmalate/(R)-2-methylmalate dehydratase small subunit: leuD.
